De Novo Triacylglycerol Biosynthesis TG(21:0/a-17:0/22:0) (SMP0035586, PW036488)

Organism: Homo sapiens
Category: Metabolic

Description
A triglyceride (TG, triacylglycerol, TAG, or triacylglyceride) is an ester derived from glycerol and three fatty acids. Triglycerides are the main constituents of body fat in humans and other animals, as well as vegetable fat. They are also present in the blood to enable the bidirectional transference of adipose fat and blood glucose from the liver, and are a major component of human skin oils. (Wikipedia) De novo biosynthesis of triglycerides is also known as the phosphatidic acid pathway, and it is mainly associated with the liver and adipose tissue. All membrane-localized enzymes are coloured dark green in the image. First, dihydroxyacetone phosphate (or glycerone phosphate) from glycolysis is used by the cytosolic enzyme glycerol-3-phosphate dehydrogenase [NAD(+)] to synthesize sn-glycerol 3-phosphate. Second, the mitochondrial outer membrane enzyme glycerol-3-phosphate acyltransferase esterifies an acyl-group to the sn-1 position of sn-glycerol 3-phosphate to form 1-acyl-sn-glycerol 3-phosphate (lysophosphatidic acid or LPA). The next three steps are localized to the endoplasmic reticulum membrane. The enzyme 1-acyl-sn-glycerol-3-phosphate acyltransferase converts LPA into phosphatidic acid (1,2-diacyl-sn-glycerol 3-phosphate) by esterifying an acyl-group to the sn-2 position of the glycerol backbone. Next, magnesium-dependent phosphatidate phosphatase catalyzes the conversion of phosphatidic acid into diacylglycerol. Last, the enzyme diacylglycerol O-acyltransferase synthesizes triacylglycerol from diacylglycerol and a fatty acyl-CoA.

Steps
1. NADH + Dihydroxyacetone phosphate + Hydrogen Ion => NAD + Glycerol 3-phosphate; catalyst: Glycerol-3-phosphate dehydrogenase [NAD(+)], cytoplasmic (GPD1)
2. Heneicosanoyl-CoA + Glycerol 3-phosphate => Coenzyme A + LPA(21:0/0:0); catalyst: Glycerol-3-phosphate acyltransferase 1, mitochondrial (GPAM)
3. Anteisoheptadecanoyl-CoA + LPA(21:0/0:0) => Coenzyme A + PA(21:0/a-17:0); catalyst: 1-acyl-sn-glycerol-3-phosphate acyltransferase alpha (AGPAT1)
4. Water + PA(21:0/a-17:0) => DG(21:0/a-17:0/0:0) + Phosphate; catalyst: Phosphatidate phosphatase LPIN1 (LPIN1)
5. DG(21:0/a-17:0/0:0) + Docosanoyl-CoA => Coenzyme A + TG(21:0/a-17:0/22:0); catalyst: Diacylglycerol O-acyltransferase 1 (DGAT1)

Linked pathways
Glycolysis via Dihydroxyacetone phosphate

Proteins
Glycerol-3-phosphate acyltransferase 1, mitochondrial (GPAM, Q9HCL2); Glycerol-3-phosphate dehydrogenase [NAD(+)], cytoplasmic (GPD1, P21695); 1-acyl-sn-glycerol-3-phosphate acyltransferase alpha (AGPAT1, Q99943); Diacylglycerol O-acyltransferase 1 (DGAT1, O75907); Phosphatidate phosphatase LPIN1 (LPIN1, Q14693)

Metabolites
Anteisoheptadecanoyl-CoA; Coenzyme A; DG(21:0/a-17:0/0:0); Dihydroxyacetone phosphate; Docosanoyl-CoA; Glycerol 3-phosphate; Heneicosanoyl-CoA; Hydrogen Ion; LPA(21:0/0:0); NAD; NADH; PA(21:0/a-17:0); Phosphate; TG(21:0/a-17:0/22:0); Water

References
PMID 18238778, PMID 21873652, PMID 16214399, PMID 8944226, PMID 24549054, PMID 7772607, PMID 14702039, PMID 17974005